1- and 2-Methylnaphthalene degradation in an organism or community that the file does not name
Subsystem of Cherry (AsaLap/PlantGEMs), a genome-scale metabolic model of an organism or community that the file does not name. It holds 6 reactions and 17 genes.

- Naphthyl-2-methyl-succinyl-CoA -> Naphthyl-2-methylene-succinyl-CoA + 2 H+_c in the cytosol. 3-oxo-5-alpha-steroid 4-dehydrogenase, putative / steroid 5-alpha-reductase, putative (EC 1.3.99.-), encoded by mRNA:PAV06_REGINAg0302731.
- Naphthyl-2-hydroxymethyl-succinyl CoA -> Naphthyl-2-oxomethyl-succinyl-CoA + 2 H+_c in the cytosol. ketose-bisphosphate aldolase class-II family protein (EC 1.1.-.-), encoded by mRNA:PAV05_REGINAg0261331 or mRNA:PAV06_REGINAg0317311 or mRNA:PAV04_REGINAg0185571.
- 1-Hydroxymethylnaphthalene + NAD+ -> 1-Naphthaldehyde + NADH + H+_c in the cytosol. alcohol dehydrogenase, putative (EC 1.1.1.284), encoded by mRNA:PAV01_REGINAg0076971 or mRNA:PAV01_REGINAg0052961 or mRNA:PAV05_REGINAg0247891 or mRNA:000157F_QUIVER_SUBSEQ_442272-596970_OBJg0422761 or mRNA:PAV01_REGINAg0052961 or mRNA:PAV01_REGINAg0076971 or mRNA:PAV05_REGINAg0247891 or mRNA:PAV01_REGINAg0076771 or mRNA:PAV08_REGINAg0394911 or mRNA:PAV08_REGINAg0362401 or mRNA:PAV08_REGINAg0362241 or mRNA:PAV08_REGINAg0362471 or mRNA:PAV08_REGINAg0394251 or mRNA:PAV08_REGINAg0362441 or mRNA:PAV08_REGINAg0362431 or mRNA:000157F_QUIVER_SUBSEQ_442272-596970_OBJg0422761 or mRNA:PAV05_REGINAg0247891.
- cis-1,2-Dihydroxy-1,2-dihydro-8-carboxynaphthalene -> 1,2-Dihydroxy-8-carboxynaphthalene in the cytosol. ketose-bisphosphate aldolase class-II family protein (EC 1.1.-.-), encoded by mRNA:PAV05_REGINAg0261331 or mRNA:PAV06_REGINAg0317311 or mRNA:PAV04_REGINAg0185571.
- 2-Hydroxyisophthalic acid -> Salicylate + CO2_c in the cytosol. 2,3-biphosphoglycerate-independent phosphoglycerate mutase family protein / phosphoglyceromutase family protein (EC 4.1.1.-), encoded by mRNA:PAV03_REGINAg0174151.
- (2-Naphthyl)methanol + NAD+ -> 2-Naphthaldehyde + NADH + H+_c in the cytosol. alcohol dehydrogenase, putative (EC 1.1.1.284), encoded by mRNA:PAV01_REGINAg0076971 or mRNA:PAV01_REGINAg0052961 or mRNA:PAV05_REGINAg0247891 or mRNA:000157F_QUIVER_SUBSEQ_442272-596970_OBJg0422761 or mRNA:PAV01_REGINAg0052961 or mRNA:PAV01_REGINAg0076971 or mRNA:PAV05_REGINAg0247891 or mRNA:PAV01_REGINAg0076771 or mRNA:PAV08_REGINAg0394911 or mRNA:PAV08_REGINAg0362401 or mRNA:PAV08_REGINAg0362241 or mRNA:PAV08_REGINAg0362471 or mRNA:PAV08_REGINAg0394251 or mRNA:PAV08_REGINAg0362441 or mRNA:PAV08_REGINAg0362431 or mRNA:000157F_QUIVER_SUBSEQ_442272-596970_OBJg0422761 or mRNA:PAV05_REGINAg0247891.

Genes: mRNA:PAV06_REGINAg0302731, mRNA:PAV05_REGINAg0261331, mRNA:PAV06_REGINAg0317311, mRNA:PAV04_REGINAg0185571, mRNA:PAV01_REGINAg0076971, mRNA:PAV01_REGINAg0052961, mRNA:PAV05_REGINAg0247891, mRNA:000157F_QUIVER_SUBSEQ_442272-596970_OBJg0422761, mRNA:PAV01_REGINAg0076771, mRNA:PAV08_REGINAg0394911, mRNA:PAV08_REGINAg0362401, mRNA:PAV08_REGINAg0362241, mRNA:PAV08_REGINAg0362471, mRNA:PAV08_REGINAg0394251, mRNA:PAV08_REGINAg0362441, mRNA:PAV08_REGINAg0362431, mRNA:PAV03_REGINAg0174151